AGORA2 Staphylococcus aureus M1083: genome-scale metabolic model of Staphylococcus aureus M1083 (version 2.01)
AGORA2 reconstructs the metabolism of human-associated microbes: drafts from KBase/ModelSEED refined with the DEMETER pipeline (Heinken et al. 2023, PMID 36658342).

The model has 1392 reactions, 1159 metabolites and 822 genes. Metabolites by compartment: cytosol 999, extracellular space 160.

Subsystems (reactions, genes):
- Transport, extracellular: 184, 144
- Exchange/demand reaction: 177, 111
- Glycerophospholipid metabolism: 160, 22
- Fatty acid synthesis: 124, 11
- Cell wall biosynthesis: 74, 32
- Nucleotide interconversion: 67, 30
- Valine, leucine, and isoleucine metabolism: 33, 26
- Glycolysis/gluconeogenesis: 33, 33
- Arginine and proline metabolism: 25, 26
- Ubiquinone and other terpenoid-quinone biosynthesis: 24, 12
- Folate metabolism: 24, 18
- Pyrimidine synthesis: 23, 14
- Pyruvate metabolism: 22, 26
- Glycine, serine, alanine, and threonine metabolism: 22, 26
- Citric acid cycle: 21, 21
- Pentose phosphate pathway: 20, 19
- Methionine and cysteine metabolism: 19, 20
- Peptide metabolism: 18, 3
- Histidine metabolism: 17, 16
- Vitamin B2 metabolism: 14, 13
- Aminosugar metabolism: 13, 16
- Reactions with no subsystem: 13, 19
- Thiamine metabolism: 12, 9
- Vitamin B12 metabolism: 11, 3
- CoA synthesis: 11, 9
- Purine synthesis: 11, 12
- Phenylalanine metabolism: 11, 11
- Purine catabolism: 10, 9
- Heme synthesis: 10, 10
- Pyrimidine catabolism: 10, 4
- NAD metabolism: 10, 8
- Galactose metabolism: 9, 6
- Tryptophan metabolism: 9, 14
- Fatty acid oxidation: 9, 8
- Lysine metabolism: 8, 8
- Terpenoid backbone biosynthesis: 8, 5
- Alanine and aspartate metabolism: 7, 7
- Glutamate metabolism: 7, 8
- Glyoxylate and dicarboxylate metabolism: 7, 9
- Glutathione metabolism: 6, 4
- Urea cycle: 6, 7
- Cholesterol metabolism: 6, 5
- Fructose and mannose metabolism: 6, 6
- Propanoate metabolism: 5, 7
- Butanoate metabolism: 5, 5
- Squalene and cholesterol synthesis: 5, 5
- Starch and sucrose metabolism: 5, 3
- Unassigned: 5, 4
- Beta-alanine metabolism: 4, 3
- Drug metabolism: 4, 3
- Nucleotide salvage pathway: 4, 4
- Biotin metabolism: 4, 5
- Pentose and glucuronate interconversions: 3, 3
- Tetrahydrobiopterin metabolism: 3, 2
- Naphthalene degradation: 3, 1
- Inositol phosphate metabolism: 3, 1
- Tyrosine metabolism: 3, 4
- ROS detoxification: 3, 8
- Polycyclic aromatic hydrocarbon degradation: 2, 1
- Vitamin B6 metabolism: 2, 3
- Aminobenzoate degradation: 2, 2
- Methane metabolism: 2, 2
- Oxidative phosphorylation: 2, 5
- tRNA Charging: 2, 2
- Nitrogen metabolism: 2, 1
- Sulfur metabolism: 2, 4
- Benzoate degradation: 1, 1
- Miscellaneous: 1, 0
- Selenoamino acid metabolism: 1, 1
- Biosynthesis of siderophore group nonribosomal peptides: 1, 1
- Lipoate metabolism: 1, 2
- Others: 1, 1